A KEGG organism pathway
Organism: Escherichia coli APEC O78 (APEC) (Prokaryotes > Bacteria > Enterobacteria > Escherichia)
Genes are placed on KEGG's reference pathway by orthology. The organism may not use every step.

[Reaction sequence 1]
(1) D-Glyceraldehyde 3-phosphate + Pyruvate <=> 1-Deoxy-D-xylulose 5-phosphate. Pyruvate + D-Glyceraldehyde 3-phosphate <=> 1-Deoxy-D-xylulose 5-phosphate + CO2 (R05636, EC 2.2.1.7). Catalysed by 1-deoxy-D-xylulose-5-phosphate synthase: APECO78_05610.
(2) 1-Deoxy-D-xylulose 5-phosphate => 2-C-Methyl-D-erythritol 4-phosphate. 2-C-Methyl-D-erythritol 4-phosphate + NADP+ <=> 1-Deoxy-D-xylulose 5-phosphate + NADPH + H+ (R05688, EC 1.1.1.267). Catalysed by 1-deoxy-D-xylulose-5-phosphate reductoisomerase: APECO78_04295.
(3) 2-C-Methyl-D-erythritol 4-phosphate => 4-(Cytidine 5'-diphospho)-2-C-methyl-D-erythritol. 2-C-Methyl-D-erythritol 4-phosphate + CTP <=> 4-(Cytidine 5'-diphospho)-2-C-methyl-D-erythritol + Diphosphate (R05633, EC 2.7.7.60). Catalysed by 2-C-methyl-D-erythritol 4-phosphate cytidylyltransferase: ispD (APECO78_17325).
(4) 4-(Cytidine 5'-diphospho)-2-C-methyl-D-erythritol => 2-Phospho-4-(cytidine 5'-diphospho)-2-C-methyl-D-erythritol. 4-(Cytidine 5'-diphospho)-2-C-methyl-D-erythritol + ATP <=> 2-Phospho-4-(cytidine 5'-diphospho)-2-C-methyl-D-erythritol + ADP (R05634, EC 2.7.1.148). Catalysed by 4-diphosphocytidyl-2-C-methyl-D-erythritol kinase: ipk (APECO78_09915).
(5) 2-Phospho-4-(cytidine 5'-diphospho)-2-C-methyl-D-erythritol => 2-C-Methyl-D-erythritol 2,4-cyclodiphosphate. 2-Phospho-4-(cytidine 5'-diphospho)-2-C-methyl-D-erythritol <=> 2-C-Methyl-D-erythritol 2,4-cyclodiphosphate + CMP (R05637, EC 4.6.1.12). Catalysed by 2-C-methyl-D-erythritol 2,4-cyclodiphosphate synthase: APECO78_17320.
(6) 2-C-Methyl-D-erythritol 2,4-cyclodiphosphate => 1-Hydroxy-2-methyl-2-butenyl 4-diphosphate. 2-C-Methyl-D-erythritol 2,4-cyclodiphosphate + 2 Reduced ferredoxin <=> 1-Hydroxy-2-methyl-2-butenyl 4-diphosphate + H2O + 2 Oxidized ferredoxin (R08689, EC 1.17.7.1). Catalysed by (E)-4-hydroxy-3-methylbut-2-enyl-diphosphate synthase: APECO78_16305. Alternatively: 1-Hydroxy-2-methyl-2-butenyl 4-diphosphate + H2O + Oxidized flavodoxin <=> 2-C-Methyl-D-erythritol 2,4-cyclodiphosphate + Reduced flavodoxin (R10859, EC 1.17.7.3). Catalysed by (E)-4-hydroxy-3-methylbut-2-enyl-diphosphate synthase: APECO78_16305.
(7) 1-Hydroxy-2-methyl-2-butenyl 4-diphosphate => Isopentenyl diphosphate. 1-Hydroxy-2-methyl-2-butenyl 4-diphosphate + 2 Reduced ferredoxin + 2 H+ <=> Isopentenyl diphosphate + 2 Oxidized ferredoxin + H2O (R05884, EC 1.17.7.4). Catalysed by 4-hydroxy-3-methylbut-2-en-1-yl diphosphate reductase: ispH (APECO78_03605).
(8) Isopentenyl diphosphate <=> Dimethylallyl diphosphate (R01123, EC 5.3.3.2). Catalysed by isopentenyl-diphosphate Delta-isomerase: APECO78_18160.

[Reaction sequence 2 (genes listed for only part of it)]
(1) Dimethylallyl diphosphate + Isopentenyl diphosphate => Geranyl diphosphate. Dimethylallyl diphosphate + Isopentenyl diphosphate <=> Diphosphate + Geranyl diphosphate (R01658, EC 2.5.1.1). Catalysed by farnesyl diphosphate synthase: APECO78_05615.
(2) Geranyl diphosphate + Isopentenyl diphosphate => trans,trans-Farnesyl diphosphate. Geranyl diphosphate + Isopentenyl diphosphate <=> Diphosphate + trans,trans-Farnesyl diphosphate (R02003, EC 2.5.1.10). Catalysed by farnesyl diphosphate synthase: APECO78_05615.
(3) trans,trans-Farnesyl diphosphate + Isopentenyl diphosphate => Geranylgeranyl diphosphate. Reaction R02061. No gene is listed for this step.

[Further reactions]
  Acetyl-CoA <=> Acetoacetyl-CoA. 2 Acetyl-CoA <=> CoA + Acetoacetyl-CoA (R00238, EC 2.3.1.9). Catalysed by acetyl-CoA C-acetyltransferase: APECO78_14955, APECO78_17830.
  trans-Anhydromevalonate 5-phosphate => Isopentenyl phosphate. trans-Anhydromevalonate 5-phosphate <=> Isopentenyl phosphate + CO2 (R12895, EC 4.1.1.126). Catalysed by flavin prenyltransferase: APECO78_15375.
  1-Hydroxy-2-methyl-2-butenyl 4-diphosphate => Dimethylallyl diphosphate. Dimethylallyl diphosphate + 2 Oxidized ferredoxin + H2O <=> 1-Hydroxy-2-methyl-2-butenyl 4-diphosphate + 2 Reduced ferredoxin + 2 H+ (R08210, EC 1.17.7.4). Catalysed by 4-hydroxy-3-methylbut-2-en-1-yl diphosphate reductase: ispH.
  trans,trans-Farnesyl diphosphate => di-trans,poly-cis-Undecaprenyl diphosphate. trans,trans-Farnesyl diphosphate + 8 Isopentenyl diphosphate <=> di-trans,poly-cis-Undecaprenyl diphosphate + 8 Diphosphate (R06447, EC 2.5.1.31). Catalysed by undecaprenyl diphosphate synthase: APECO78_04300.
  trans,trans-Farnesyl diphosphate => all-trans-Octaprenyl diphosphate. trans,trans-Farnesyl diphosphate + 5 Isopentenyl diphosphate <=> all-trans-Octaprenyl diphosphate + 5 Diphosphate (R09248, EC 2.5.1.90). Catalysed by octaprenyl-diphosphate synthase: APECO78_19775.

Name of this pathway: Terpenoid backbone biosynthesis - Escherichia coli APEC O78 (APEC)
KEGG pathway ecoa00900
Class: Metabolism > Metabolism of terpenoids and polyketides

[Modules complete in this genome]
  C10-C20 isoprenoid biosynthesis, bacteria (M00364)
  C5 isoprenoid biosynthesis, non-mevalonate pathway (M00096)
